Pathway: Microbial metabolism in diverse environments - Cellvibrio sp. KY-YJ-3 (part 1 of 2)
KEGG pathway cek01120
Organism: Cellvibrio sp. KY-YJ-3 (Prokaryotes > Bacteria > other Gammaproteobacteria > Cellvibrio)
Projected from a reference pathway through KEGG orthologs, so not all of it need apply to this organism.
Class: Pathway map

[Pentose phosphate pathway (Pentose phosphate cycle) (module M00004, complete in this genome)]
(1) beta-D-Glucose 6-phosphate <=> D-Glucono-1,5-lactone 6-phosphate. beta-D-Glucose 6-phosphate + NADP+ <=> D-Glucono-1,5-lactone 6-phosphate + NADPH + H+ (R02736, EC 1.1.1.363, 1.1.1.49). Catalysed by glucose-6-phosphate 1-dehydrogenase: zwf (D0B88_10010). Alternatively: beta-D-Glucose 6-phosphate + NAD+ <=> D-Glucono-1,5-lactone 6-phosphate + NADH + H+ (R10907, EC 1.1.1.363). Catalysed by glucose-6-phosphate 1-dehydrogenase: zwf.
(2) D-Glucono-1,5-lactone 6-phosphate <=> 6-Phospho-D-gluconate. D-Glucono-1,5-lactone 6-phosphate + H2O <=> 6-Phospho-D-gluconate (R02035, EC 3.1.1.31). Catalysed by 6-phosphogluconolactonase: pgl (D0B88_10015); 6-phosphogluconolactonase: D0B88_00040.
(3) 6-Phospho-D-gluconate <=> D-Ribulose 5-phosphate. 6-Phospho-D-gluconate + NADP+ <=> D-Ribulose 5-phosphate + CO2 + NADPH + H+ (R01528, EC 1.1.1.44). Catalysed by 6-phosphogluconate dehydrogenase: gnd (D0B88_06905). Alternatively: 6-Phospho-D-gluconate + NAD+ <=> D-Ribulose 5-phosphate + CO2 + NADH + H+ (R10221, EC 1.1.1.343). Catalysed by 6-phosphogluconate dehydrogenase: gnd.
(4) D-Ribulose 5-phosphate <=> D-Xylulose 5-phosphate (R01529, EC 5.1.3.1). Catalysed by ribulose-phosphate 3-epimerase: D0B88_17120.
(5) From the product of step 3: D-Ribulose 5-phosphate <=> D-Ribose 5-phosphate. D-Ribose 5-phosphate <=> D-Ribulose 5-phosphate (R01056, EC 5.3.1.6). Catalysed by ribose 5-phosphate isomerase A: rpiA (D0B88_05440).
(6) D-Ribose 5-phosphate + D-Xylulose 5-phosphate <=> Sedoheptulose 7-phosphate + D-Glyceraldehyde 3-phosphate. Sedoheptulose 7-phosphate + D-Glyceraldehyde 3-phosphate <=> D-Ribose 5-phosphate + D-Xylulose 5-phosphate (R01641, EC 2.2.1.1). Catalysed by transketolase: tkt (D0B88_05330).
(7) Sedoheptulose 7-phosphate + D-Glyceraldehyde 3-phosphate <=> D-Erythrose 4-phosphate + D-Fructose 6-phosphate (R08575, EC 2.2.1.2). Catalysed by transaldolase: tal (D0B88_15340).
(8) D-Erythrose 4-phosphate + D-Xylulose 5-phosphate <=> D-Fructose 6-phosphate + D-Glyceraldehyde 3-phosphate. D-Fructose 6-phosphate + D-Glyceraldehyde 3-phosphate <=> D-Erythrose 4-phosphate + D-Xylulose 5-phosphate (R01067, EC 2.2.1.1). Catalysed by transketolase: tkt.
(9) D-Fructose 6-phosphate <=> alpha-D-Glucose 6-phosphate. alpha-D-Glucose 6-phosphate <=> D-Fructose 6-phosphate (R13199, EC 5.3.1.9). Catalysed by glucose-6-phosphate isomerase: D0B88_10000.
(10) alpha-D-Glucose 6-phosphate <=> beta-D-Glucose 6-phosphate (R02739, EC 5.1.3.15, 5.3.1.9). Catalysed by glucose-6-phosphate 1-epimerase: D0B88_13885; glucose-6-phosphate isomerase: D0B88_10000.

[Ectoine biosynthesis, aspartate => ectoine (module M00033, complete in this genome)]
(1) L-Aspartate <=> 4-Phospho-L-aspartate. ATP + L-Aspartate <=> ADP + 4-Phospho-L-aspartate (R00480, EC 2.7.2.4). Catalysed by aspartate kinase: D0B88_10050.
(2) 4-Phospho-L-aspartate <=> L-Aspartate 4-semialdehyde. L-Aspartate 4-semialdehyde + Orthophosphate + NADP+ <=> 4-Phospho-L-aspartate + NADPH + H+ (R02291, EC 1.2.1.11). Catalysed by aspartate-semialdehyde dehydrogenase: asd (D0B88_14770).
(3) L-Aspartate 4-semialdehyde <=> L-2,4-Diaminobutanoate. L-Glutamate + L-Aspartate 4-semialdehyde <=> 2-Oxoglutarate + L-2,4-Diaminobutanoate (R06977, EC 2.6.1.76). Catalysed by diaminobutyrate-2-oxoglutarate transaminase: ectB (D0B88_01400).
(4) L-2,4-Diaminobutanoate <=> N(gamma)-Acetyldiaminobutyrate. L-2,4-Diaminobutanoate + Acetyl-CoA <=> N(gamma)-Acetyldiaminobutyrate + CoA (R06978, EC 2.3.1.178). Catalysed by L-2,4-diaminobutyric acid acetyltransferase: ectA (D0B88_01405).
(5) N(gamma)-Acetyldiaminobutyrate <=> Ectoine. N(gamma)-Acetyldiaminobutyrate <=> H2O + Ectoine (R06979, EC 4.2.1.108). Catalysed by L-ectoine synthase: D0B88_01395.

[Entner-Doudoroff pathway, glucose-6P => glyceraldehyde-3P + pyruvate (module M00008, complete in this genome)]
(1) beta-D-Glucose 6-phosphate <=> D-Glucono-1,5-lactone 6-phosphate. Reaction R02736 (zwf), as in step 1 of module M00004.
(2) D-Glucono-1,5-lactone 6-phosphate <=> 6-Phospho-D-gluconate. Reaction R02035 (pgl, D0B88_00040), as in step 2 of module M00004.
(3) 6-Phospho-D-gluconate <=> 2-Dehydro-3-deoxy-6-phospho-D-gluconate. 6-Phospho-D-gluconate <=> 2-Dehydro-3-deoxy-6-phospho-D-gluconate + H2O (R02036, EC 4.2.1.12). Catalysed by phosphogluconate dehydratase: D0B88_10005.
(4) 2-Dehydro-3-deoxy-6-phospho-D-gluconate <=> D-Glyceraldehyde 3-phosphate + Pyruvate (R05605, EC 4.1.2.14). Catalysed by 2-dehydro-3-deoxyphosphogluconate aldolase / (4S)-4-hydroxy-2-oxoglutarate aldolase: eda (D0B88_10020), D0B88_11740.

[Assimilatory sulfate reduction, sulfate => H2S (module M00176, complete in this genome)]
(1) Sulfate <=> Adenylyl sulfate. ATP + Sulfate <=> Diphosphate + Adenylyl sulfate (R00529, EC 2.7.7.4). Catalysed by sulfate adenylyltransferase subunit 1: cysN (D0B88_12685); sulfate adenylyltransferase subunit 2: cysD (D0B88_12680).
(2) Adenylyl sulfate <=> 3'-Phosphoadenylyl sulfate. ATP + Adenylyl sulfate <=> ADP + 3'-Phosphoadenylyl sulfate (R00509, EC 2.7.1.25). Catalysed by adenylylsulfate kinase: cysC (D0B88_03030), cysC (D0B88_11080).
(3) 3'-Phosphoadenylyl sulfate <=> Sulfite. Thioredoxin + 3'-Phosphoadenylyl sulfate <=> Thioredoxin disulfide + Sulfite + Adenosine 3',5'-bisphosphate (R02021, EC 1.8.4.8). Catalysed by phosphoadenosine phosphosulfate reductase: D0B88_13220.
(4) Sulfite <=> Hydrogen sulfide. Hydrogen sulfide + 3 NADP+ + 3 H2O <=> Sulfite + 3 NADPH + 3 H+ (R00858, EC 1.8.1.2). Catalysed by sulfite reductase (NADPH) flavoprotein alpha-component: D0B88_15820, D0B88_18010; sulfite reductase (NADPH) hemoprotein beta-component: D0B88_10260, D0B88_16200.

[Dissimilatory nitrate reduction, nitrate => ammonia (module M00530, complete in this genome)]
(1) Nitrate => Nitrite. Nitrite + Acceptor + H2O <=> Nitrate + Reduced acceptor (R00798, EC 1.7.99.-). Catalysed by nitrate reductase (cytochrome): napA (D0B88_08640); nitrate reductase (cytochrome), electron transfer subunit: D0B88_08635. Alternatively: 2 Ferrocytochrome + Nitrate <=> 2 Ferricytochrome + Nitrite + H2O (R03071, EC 1.9.6.1). Catalysed by nitrate reductase (cytochrome): napA.
(2) Nitrite <=> Ammonia. Ammonia + 3 NAD+ + 2 H2O <=> Nitrite + 3 NADH + 3 H+ (R00787, EC 1.7.1.15). Catalysed by nitrite reductase (NADH) large subunit: D0B88_05620; nitrite reductase (NADH) small subunit: nirD (D0B88_05625).

[CAM (Crassulacean acid metabolism), dark (module M00168, complete in this genome)]
(1) Phosphoenolpyruvate + CO2 <=> Oxaloacetate. Orthophosphate + Oxaloacetate <=> H2O + Phosphoenolpyruvate + CO2 (R00345, EC 4.1.1.31). Catalysed by phosphoenolpyruvate carboxylase: D0B88_17935.
(2) Oxaloacetate <=> (S)-Malate. (S)-Malate + NAD+ <=> Oxaloacetate + NADH + H+ (R00342, EC 1.1.1.37). Catalysed by malate dehydrogenase: D0B88_13890.

[Reductive pentose phosphate cycle (Calvin cycle) (module M00165, partly present)]
(1) CO2 + D-Ribulose 1,5-bisphosphate <=> 3-Phospho-D-glycerate. Reaction R00024. No gene is listed for this step.
(2) 3-Phospho-D-glycerate <=> 3-Phospho-D-glyceroyl phosphate. ATP + 3-Phospho-D-glycerate <=> ADP + 3-Phospho-D-glyceroyl phosphate (R01512, EC 2.7.2.3). Catalysed by phosphoglycerate kinase: D0B88_05335.
(3) 3-Phospho-D-glyceroyl phosphate <=> D-Glyceraldehyde 3-phosphate. D-Glyceraldehyde 3-phosphate + Orthophosphate + NAD+ <=> 3-Phospho-D-glyceroyl phosphate + NADH + H+ (R01061, EC 1.2.1.12). Catalysed by glyceraldehyde 3-phosphate dehydrogenase (phosphorylating): gap (D0B88_10025).
(4) D-Glyceraldehyde 3-phosphate <=> Glycerone phosphate (R01015, EC 5.3.1.1). Catalysed by triosephosphate isomerase (TIM): D0B88_04735, D0B88_10330, D0B88_17145.
(5) D-Glyceraldehyde 3-phosphate + Glycerone phosphate <=> D-Fructose 1,6-bisphosphate. D-Fructose 1,6-bisphosphate <=> Glycerone phosphate + D-Glyceraldehyde 3-phosphate (R01068, EC 4.1.2.13). Catalysed by fructose-bisphosphate aldolase, class II: D0B88_04740, D0B88_10360.
(6) D-Fructose 1,6-bisphosphate <=> D-Fructose 6-phosphate. D-Fructose 1,6-bisphosphate + H2O <=> D-Fructose 6-phosphate + Orthophosphate (R00762, EC 3.1.3.11). Catalysed by fructose-1,6-bisphosphatase I: D0B88_04745, D0B88_10365.
(7) D-Fructose 6-phosphate + D-Glyceraldehyde 3-phosphate <=> D-Erythrose 4-phosphate + D-Xylulose 5-phosphate. Reaction R01067 (tkt), as in step 8 of module M00004.
(8) D-Erythrose 4-phosphate + Glycerone phosphate <=> Sedoheptulose 1,7-bisphosphate. Sedoheptulose 1,7-bisphosphate <=> Glycerone phosphate + D-Erythrose 4-phosphate (R01829, EC 4.1.2.13). Catalysed by fructose-bisphosphate aldolase, class II: D0B88_04740, D0B88_10360.
(9) From the product of step 7: D-Erythrose 4-phosphate + D-Fructose 6-phosphate <=> Sedoheptulose 7-phosphate + D-Glyceraldehyde 3-phosphate. Reaction R08575 (tal), as in step 7 of module M00004.
(10) From the product of step 8: Sedoheptulose 1,7-bisphosphate <=> Sedoheptulose 7-phosphate. Reaction R01845. No gene is listed for this step.
(11) Sedoheptulose 7-phosphate + D-Glyceraldehyde 3-phosphate <=> D-Ribose 5-phosphate + D-Xylulose 5-phosphate. Reaction R01641 (tkt), as in step 6 of module M00004.
(12) D-Ribose 5-phosphate <=> D-Ribulose 5-phosphate. Reaction R01056 (rpiA), as in step 5 of module M00004.
(13) From the product of step 11: D-Xylulose 5-phosphate <=> D-Ribulose 5-phosphate. Reaction R01529 (D0B88_17120), as in step 4 of module M00004.
(14) D-Ribulose 5-phosphate <=> D-Ribulose 1,5-bisphosphate. Reaction R01523. No gene is listed for this step.

[Reductive citrate cycle (Arnon-Buchanan cycle) (module M00173, partly present)]
(1) Acetyl-CoA <=> Pyruvate. Reaction R01196 or R10866. No gene is listed for this step.
(2) Pyruvate <=> Phosphoenolpyruvate. Reaction R00199 or R00206. No gene is listed for this step.
(3) Phosphoenolpyruvate <=> Oxaloacetate. Reaction R00345 (D0B88_17935), as in step 1 of module M00168.
(4) Oxaloacetate <=> (S)-Malate. Reaction R00342 (D0B88_13890), as in step 2 of module M00168.
(5) (S)-Malate <=> Fumarate. (S)-Malate <=> Fumarate + H2O (R01082, EC 4.2.1.2). Catalysed by fumarate hydratase, class I: D0B88_17010; fumarate hydratase, class II: D0B88_12130.
(6) Fumarate <=> Succinate. Quinone + Succinate <=> Hydroquinone + Fumarate (R02164, EC 1.3.5.1). Catalysed by succinate dehydrogenase flavoprotein subunit: D0B88_12020; succinate dehydrogenase iron-sulfur subunit: D0B88_12025; succinate dehydrogenase cytochrome b subunit: sdhC (D0B88_12010); succinate dehydrogenase membrane anchor subunit: sdhD (D0B88_12015).
(7) Succinate <=> Succinyl-CoA. ATP + Succinate + CoA <=> ADP + Orthophosphate + Succinyl-CoA (R00405, EC 6.2.1.5). Catalysed by succinyl-CoA synthetase alpha subunit: D0B88_12050; succinyl-CoA synthetase beta subunit: D0B88_12045.
(8) Succinyl-CoA <=> 2-Oxoglutarate. Reaction R01197. No gene is listed for this step.
(9) 2-Oxoglutarate <=> Isocitrate. Isocitrate + NADP+ <=> 2-Oxoglutarate + CO2 + NADPH + H+ (R00267, EC 1.1.1.42). Catalysed by isocitrate dehydrogenase: D0B88_16760.
(10) Isocitrate <=> cis-Aconitate. Isocitrate <=> cis-Aconitate + H2O (R01900, EC 4.2.1.3). Catalysed by aconitate hydratase 2 / 2-methylisocitrate dehydratase: acnB (D0B88_13085).
(11) cis-Aconitate <=> Citrate. Citrate <=> cis-Aconitate + H2O (R01325, EC 4.2.1.3). Catalysed by aconitate hydratase 2 / 2-methylisocitrate dehydratase: acnB.
(12) Citrate <=> (3S)-Citryl-CoA. Reaction R01322. No gene is listed for this step.
(13) (3S)-Citryl-CoA <=> Oxaloacetate + Acetyl-CoA. Reaction R00354. No gene is listed for this step.

[Galacturonate degradation, bacteria, galacturonate => pyruvate + glyceraldehyde-3P (module M00631, partly present)]
(1) D-Galacturonate <=> D-Tagaturonate (R01983, EC 5.3.1.12). Catalysed by glucuronate isomerase: D0B88_17505.
(2) D-Tagaturonate <=> D-Altronate. Reaction R02555. No gene is listed for this step.
(3) D-Altronate <=> 2-Dehydro-3-deoxy-D-gluconate. D-Altronate <=> 2-Dehydro-3-deoxy-D-gluconate + H2O (R01540, EC 4.2.1.7). Catalysed by altronate dehydratase large subunit: D0B88_08165.
(4) 2-Dehydro-3-deoxy-D-gluconate <=> 2-Dehydro-3-deoxy-6-phospho-D-gluconate. ATP + 2-Dehydro-3-deoxy-D-gluconate <=> ADP + 2-Dehydro-3-deoxy-6-phospho-D-gluconate (R01541, EC 2.7.1.45). Catalysed by 2-dehydro-3-deoxygluconokinase: D0B88_04795, D0B88_11670, D0B88_11735.
(5) 2-Dehydro-3-deoxy-6-phospho-D-gluconate <=> Pyruvate + D-Glyceraldehyde 3-phosphate. Reaction R05605 (eda, D0B88_11740), as in step 4 of module M00008.

[Further reactions]
Acetyl-CoA <=> Malonyl-CoA. ATP + Acetyl-CoA + HCO3- <=> ADP + Orthophosphate + Malonyl-CoA (R00742, EC 6.4.1.2). Catalysed by acetyl-CoA carboxylase, biotin carboxylase subunit: accC (D0B88_09500); acetyl-CoA carboxylase carboxyl transferase subunit alpha: D0B88_09870; acetyl-CoA carboxylase carboxyl transferase subunit beta: D0B88_14740; acetyl-CoA carboxylase biotin carboxyl carrier protein: D0B88_09505.
3-Hydroxypropionyl-CoA <=> Propenoyl-CoA. 3-Hydroxypropionyl-CoA <=> Propenoyl-CoA + H2O (R03045, EC 4.2.1.17). Catalysed by 3-hydroxyacyl-CoA dehydrogenase / enoyl-CoA hydratase / 3-hydroxybutyryl-CoA epimerase / enoyl-CoA isomerase: fadB (D0B88_12395).
Crotonoyl-CoA <=> (S)-3-Hydroxybutanoyl-CoA. (S)-3-Hydroxybutanoyl-CoA <=> Crotonoyl-CoA + H2O (R03026, EC 4.2.1.17). Catalysed by 3-hydroxyacyl-CoA dehydrogenase / enoyl-CoA hydratase / 3-hydroxybutyryl-CoA epimerase / enoyl-CoA isomerase: fadB.
(S)-3-Hydroxybutanoyl-CoA <=> Acetoacetyl-CoA. (S)-3-Hydroxybutanoyl-CoA + NAD+ <=> Acetoacetyl-CoA + NADH + H+ (R01975, EC 1.1.1.35). Catalysed by 3-hydroxyacyl-CoA dehydrogenase / enoyl-CoA hydratase / 3-hydroxybutyryl-CoA epimerase / enoyl-CoA isomerase: fadB.
Acetoacetyl-CoA <=> Acetyl-CoA. 2 Acetyl-CoA <=> CoA + Acetoacetyl-CoA (R00238, EC 2.3.1.16). Catalysed by acetyl-CoA acyltransferase: fadA (D0B88_12400).
Acetaldehyde <=> Acetyl-CoA. Acetaldehyde + CoA + NAD+ <=> Acetyl-CoA + NADH + H+ (R00228, EC 1.2.1.10). Catalysed by acetaldehyde dehydrogenase: D0B88_14845.
(R)-3-Hydroxybutanoyl-CoA <=> Crotonoyl-CoA. (R)-3-Hydroxybutanoyl-CoA <=> Crotonoyl-CoA + H2O (R03027, EC 4.2.1.55). Catalysed by 3-hydroxybutyryl-CoA dehydratase: D0B88_16855.
Oxaloacetate + Acetyl-CoA <=> Citrate. Citrate + CoA <=> Acetyl-CoA + H2O + Oxaloacetate (R00351, EC 2.3.3.1). Catalysed by citrate synthase: D0B88_12005.
Isocitrate <=> Oxalosuccinate. Isocitrate + NADP+ <=> Oxalosuccinate + NADPH + H+ (R01899, EC 1.1.1.42). Catalysed by isocitrate dehydrogenase: D0B88_16760.
Oxalosuccinate <=> 2-Oxoglutarate. Oxalosuccinate <=> 2-Oxoglutarate + CO2 (R00268, EC 1.1.1.42). Catalysed by isocitrate dehydrogenase: D0B88_16760.
2-Oxoglutarate <=> L-Glutamate. L-Glutamate + NADP+ + H2O <=> 2-Oxoglutarate + Ammonia + NADPH + H+ (R00248, EC 1.4.1.13, 1.4.1.4). Catalysed by glutamate dehydrogenase (NADP+): D0B88_06275; glutamate synthase (NADPH) large chain: D0B88_06820; glutamate synthase (NADPH) small chain: D0B88_06825.
5-Oxopentanoate <=> Glutarate. 5-Oxopentanoate + NAD+ + H2O <=> Glutarate + NADH + H+ (R02401, EC 1.2.1.20). Catalysed by succinate-semialdehyde dehydrogenase / glutarate-semialdehyde dehydrogenase: D0B88_11380.
(R)-2-Hydroxyglutarate <=> 2-Oxoglutarate (R13036, EC 1.1.-.-). Catalysed by (R)-2-hydroxyglutarate dehydrogenase: D0B88_16130.
Glycine <=> L-Serine. 5,10-Methylenetetrahydrofolate + Glycine + H2O <=> Tetrahydrofolate + L-Serine (R00945, EC 2.1.2.1). Catalysed by glycine hydroxymethyltransferase: D0B88_17250.
2-Phospho-D-glycerate <=> Phosphoenolpyruvate. 2-Phospho-D-glycerate <=> Phosphoenolpyruvate + H2O (R00658, EC 4.2.1.11). Catalysed by enolase 1/2/3: D0B88_11950.
trans-Cinnamate <=> cis-3-(3-Carboxyethenyl)-3,5-cyclohexadiene-1,2-diol. trans-Cinnamate + Oxygen + NADH + H+ <=> cis-3-(3-Carboxyethenyl)-3,5-cyclohexadiene-1,2-diol + NAD+ (R06783, EC 1.14.12.19). Catalysed by 3-phenylpropionate/trans-cinnamate dioxygenase ferredoxin reductase component: D0B88_11650.
5-Carboxy-2-pentenoyl-CoA <=> (3S)-3-Hydroxyadipyl-CoA. 5-Carboxy-2-pentenoyl-CoA + H2O <=> (3S)-3-Hydroxyadipyl-CoA (R06942, EC 4.2.1.17). Catalysed by 3-hydroxyacyl-CoA dehydrogenase / enoyl-CoA hydratase / 3-hydroxybutyryl-CoA epimerase / enoyl-CoA isomerase: fadB.
(3S)-3-Hydroxyadipyl-CoA <=> 3-Oxoadipyl-CoA. (3S)-3-Hydroxyadipyl-CoA + NAD+ <=> 3-Oxoadipyl-CoA + NADH + H+ (R06941, EC 1.1.1.35). Catalysed by 3-hydroxyacyl-CoA dehydrogenase / enoyl-CoA hydratase / 3-hydroxybutyryl-CoA epimerase / enoyl-CoA isomerase: fadB.
3-Oxoadipyl-CoA <=> Succinyl-CoA. Succinyl-CoA + Acetyl-CoA <=> CoA + 3-Oxoadipyl-CoA (R00829, EC 2.3.1.16). Catalysed by acetyl-CoA acyltransferase: fadA.
Acetate <=> Acetyl-CoA. ATP + Acetate + CoA <=> AMP + Diphosphate + Acetyl-CoA (R00235, EC 6.2.1.1). Catalysed by acetyl-CoA synthetase: acs (D0B88_18120).
10-Formyltetrahydrofolate <=> 5,10-Methenyltetrahydrofolate. 5,10-Methenyltetrahydrofolate + H2O <=> 10-Formyltetrahydrofolate + H+ (R01655, EC 3.5.4.9). Catalysed by methylenetetrahydrofolate dehydrogenase (NADP+) / methenyltetrahydrofolate cyclohydrolase: folD (D0B88_13780).
5,10-Methenyltetrahydrofolate <=> 5,10-Methylenetetrahydrofolate. 5,10-Methylenetetrahydrofolate + NADP+ <=> 5,10-Methenyltetrahydrofolate + NADPH (R01220, EC 1.5.1.5). Catalysed by methylenetetrahydrofolate dehydrogenase (NADP+) / methenyltetrahydrofolate cyclohydrolase: folD.
5,10-Methylenetetrahydrofolate <=> 5-Methyltetrahydrofolate. 5-Methyltetrahydrofolate + NAD+ <=> 5,10-Methylenetetrahydrofolate + NADH + H+ (R07168, EC 1.5.1.54). Catalysed by methylenetetrahydrofolate reductase (NADH): metF (D0B88_05310).
(2R)-3-Sulfolactate <=> 3-Sulfopyruvate. (2R)-3-Sulfolactate + NAD+ <=> 3-Sulfopyruvate + NADH + H+ (R07136, EC 1.1.1.37). Catalysed by malate dehydrogenase: D0B88_13890.
D-Galactonate <=> 2-Dehydro-3-deoxy-D-galactonate. D-Galactonate <=> 2-Dehydro-3-deoxy-D-galactonate + H2O (R03033, EC 4.2.1.6). Catalysed by galactonate dehydratase: D0B88_11725.
L-Ribulose 5-phosphate <=> D-Xylulose 5-phosphate (R05850, EC 5.1.3.4). Catalysed by L-ribulose-5-phosphate 4-epimerase: D0B88_18750.
(Z)-But-2-ene-1,2,3-tricarboxylate <=> (2S,3R)-3-Hydroxybutane-1,2,3-tricarboxylate. (2S,3R)-3-Hydroxybutane-1,2,3-tricarboxylate <=> (Z)-But-2-ene-1,2,3-tricarboxylate + H2O (R04425, EC 4.2.1.99). Catalysed by aconitate hydratase 2 / 2-methylisocitrate dehydratase: acnB.
Glycolaldehyde <=> Glycolate. Glycolaldehyde + NAD+ + H2O <=> Glycolate + NADH + H+ (R01333, EC 1.2.1.21). Catalysed by lactaldehyde dehydrogenase / glycolaldehyde dehydrogenase: D0B88_11705.
Pyruvate <=> Phosphoenolpyruvate. ATP + Pyruvate <=> ADP + Phosphoenolpyruvate (R00200, EC 2.7.1.40). Catalysed by pyruvate kinase: pyk (D0B88_10030).
Pyruvate <=> Acetyl-CoA. Pyruvate + CoA + NAD+ <=> Acetyl-CoA + CO2 + NADH + H+ (R00209, EC 1.2.1.104). Catalysed by pyruvate dehydrogenase E1 component: aceE (D0B88_09930); dihydrolipoyl dehydrogenase: lpdA (D0B88_04995), lpdA (D0B88_12040), D0B88_13895; pyruvate dehydrogenase E2 component (dihydrolipoyllysine-residue acetyltransferase): aceF (D0B88_09935).
Succinate semialdehyde <=> Succinate. Succinate semialdehyde + NAD+ + H2O <=> Succinate + NADH + H+ (R00713, EC 1.2.1.16). Catalysed by succinate-semialdehyde dehydrogenase / glutarate-semialdehyde dehydrogenase: D0B88_11380.
Succinate semialdehyde <=> Succinate. Succinate semialdehyde + NADP+ + H2O <=> Succinate + NADPH + H+ (R00714, EC 1.2.1.16, 1.2.1.79). Catalysed by succinate-semialdehyde dehydrogenase / glutarate-semialdehyde dehydrogenase: D0B88_11380.
L-Glutamate <=> L-Glutamine. 2 L-Glutamate + NADP+ <=> L-Glutamine + 2-Oxoglutarate + NADPH + H+ (R00114, EC 1.4.1.13). Catalysed by glutamate synthase (NADPH) large chain: D0B88_06820; glutamate synthase (NADPH) small chain: D0B88_06825.
L-Glutamate <=> 2-Oxoglutarate. L-Glutamate + NAD+ + H2O <=> 2-Oxoglutarate + Ammonia + NADH + H+ (R00243, EC 1.4.1.2). Catalysed by glutamate dehydrogenase: D0B88_14950.
2-Oxoglutarate <=> Succinyl-CoA. 2-Oxoglutarate + CoA + NAD+ <=> Succinyl-CoA + CO2 + NADH + H+ (R08549, EC 1.2.1.105). Catalysed by 2-oxoglutarate dehydrogenase E1 component: D0B88_12030; dihydrolipoyl dehydrogenase: lpdA, D0B88_13895; 2-oxoglutarate dehydrogenase E2 component (dihydrolipoamide succinyltransferase): D0B88_12035.
L-Glutamate <=> L-Glutamyl-tRNA(Glu). tRNA(Glu) + L-Glutamate + ATP <=> L-Glutamyl-tRNA(Glu) + Diphosphate + AMP (R05578, EC 6.1.1.17). Catalysed by glutamyl-tRNA synthetase: D0B88_10170.
L-Glutamyl-tRNA(Glu) <=> (S)-4-Amino-5-oxopentanoate. L-Glutamyl-tRNA(Glu) + NADPH + H+ <=> (S)-4-Amino-5-oxopentanoate + tRNA(Glu) + NADP+ (R04109, EC 1.2.1.70). Catalysed by glutamyl-tRNA reductase: D0B88_00340.
(S)-4-Amino-5-oxopentanoate <=> 5-Aminolevulinate. 5-Aminolevulinate <=> (S)-4-Amino-5-oxopentanoate (R02272, EC 5.4.3.8). Catalysed by glutamate-1-semialdehyde 2,1-aminomutase: hemL (D0B88_07315).
5-Aminolevulinate <=> Porphobilinogen. 2 5-Aminolevulinate <=> Porphobilinogen + 2 H2O (R00036, EC 4.2.1.24). Catalysed by porphobilinogen synthase: D0B88_13550.
Porphobilinogen <=> Hydroxymethylbilane. 4 Porphobilinogen + H2O <=> Hydroxymethylbilane + 4 Ammonia (R00084, EC 2.5.1.61). Catalysed by hydroxymethylbilane synthase: D0B88_02715.
Hydroxymethylbilane <=> Uroporphyrinogen III. Hydroxymethylbilane <=> Uroporphyrinogen III + H2O (R03165, EC 4.2.1.75). Catalysed by uroporphyrinogen-III synthase: D0B88_02710.
Uroporphyrinogen III <=> Precorrin 2. 2 S-Adenosyl-L-methionine + Uroporphyrinogen III <=> 2 S-Adenosyl-L-homocysteine + Precorrin 2 (R03194, EC 2.1.1.107). Catalysed by uroporphyrin-III C-methyltransferase / precorrin-2 dehydrogenase / sirohydrochlorin ferrochelatase: cobA (D0B88_16010); uroporphyrin-III C-methyltransferase: cobA (D0B88_05615); uroporphyrin-III C-methyltransferase: D0B88_02705.
Precorrin 2 <=> Sirohydrochlorin. Precorrin 2 + NAD+ <=> Sirohydrochlorin + NADH + H+ (R03947, EC 1.3.1.76). Catalysed by uroporphyrin-III C-methyltransferase / precorrin-2 dehydrogenase / sirohydrochlorin ferrochelatase: cobA.
3-Phospho-D-glycerate <=> 3-Phosphonooxypyruvate. 3-Phospho-D-glycerate + NAD+ <=> 3-Phosphonooxypyruvate + NADH + H+ (R01513, EC 1.1.1.95). Catalysed by D-3-phosphoglycerate dehydrogenase / 2-oxoglutarate reductase: D0B88_05410, D0B88_16240.
